Peptide metabolism in Homo sapiens
Subsystem of Generic genome-scale metabolic model of Homo sapiens (QuantitativeBiology/ai-hackathon-humangem), a genome-scale metabolic model of Homo sapiens. It holds 251 reactions and 6 genes.

1. Hydrolysis of Alanylalanine, EC 3.4.13.18
   H2O + D-alanyl-D-alanine → 2 alanine  (cytosol)
   Genes: CNDP2
   Evidence: PMID 6993048, 4652039, 4919261, 20178671, 12473676

2. Hydrolysis of Glycylycine, EC 3.4.13.-
   H2O + Glycyl-Glycine → 2 glycine  (cytosol)
   Genes: CNDP2 or CNDP1
   Evidence: PMID 6993048, 4652039, 4919261, 20178671, 12473676

3. Hydrolysis of Glycylsarcosine, EC 3.4.14.9
   H2O + Glycylsarcosine → glycine + sarcosine  (cytosol)
   Genes: TPP1
   Evidence: PMID 6746633, 4778946, 7171621, 3293467

4. Hydrolysis of Leucylleucine, EC 3.4.11.-
   H2O + Leucylleucine → 2 leucine  (cytosol)
   Genes: LAP3
   Evidence: PMID 1908238, 1931152

5. Hydrolysis of Glycylproline, EC 3.4.13.9
   H2O + L-Prolinylglycine → glycine + proline  (cytosol)
   Genes: PEPD
   Evidence: PMID 15552267

6. Hydrolysis of Leucylglycine
   H2O + Leucyl-Glycine → glycine + leucine  (cytosol)
   Note: most probable reaction. added during gap filling.

7. Hydrolysis of AlaArgCys
   2 H2O + Alanyl-Arginyl-Cysteine → alanine + arginine + cysteine  (cytosol)

8. Hydrolysis of ArgAlaAla
   arginine + D-alanyl-D-alanine → H2O + Arginyl-Alanyl-Alanine  (cytosol)

9. Hydrolysis of ArgGlyGly
   arginine + Glycyl-Glycine → H2O + Arginyl-Glycyl-Glycine  (cytosol)

10. Hydrolysis of AlaArgGly
   2 H2O + Alanyl-Arginyl-Glycine → alanine + arginine + glycine  (cytosol)

11. Hydrolysis of AlaAsnLeu
   2 H2O + Alanyl-Asparaginyl-Leucine → alanine + asparagine + leucine  (cytosol)

12. Hydrolysis of AlaGlyLys
   2 H2O + Alanyl-Glycyl-Lysine → alanine + glycine + lysine  (cytosol)

13. Hydrolysis of AlaHisAla
   2 H2O + Alanyl-Histidyl-Alanine → 2 alanine + histidine  (cytosol)

14. Hydrolysis of AlaLysThr
   2 H2O + Alanyl-Lysine-Threonine → alanine + lysine + threonine  (cytosol)

15. Hydrolysis of ArgAlaPhe
   2 H2O + Arginyl-Alanine-Phenylalanine → alanine + arginine + phenylalanine  (cytosol)

16. Hydrolysis of ArgAlaThr
   2 H2O + Arginyl-Alanyl-Threonine → alanine + arginine + threonine  (cytosol)

17. Hydrolysis of ArgArg
   H2O + Arginyl-Arginine → 2 arginine  (cytosol)

18. Hydrolysis of ArgArgLys
   2 H2O + Arginyl-Arginyl-Lysine → 2 arginine + lysine  (cytosol)

19. Hydrolysis of ArgArgMet
   2 H2O + Arginyl-Arginyl-Metheonine → 2 arginine + methionine  (cytosol)

20. Hydrolysis of ArgCysGly
   2 H2O + Arginyl-Cystinyl-Glycine → arginine + cysteine + glycine  (cytosol)

21. Hydrolysis of ArgCysSer
   2 H2O + Arginyl-Cystinyl-Serine → arginine + cysteine + serine  (cytosol)

22. Hydrolysis of ArgGluGlu
   2 H2O + Arginyl-Glutamyl-Glutamate → arginine + 2 glutamate  (cytosol)

23. Hydrolysis of ArgGluPro
   2 H2O + Arginyl-Glutamyl-Proline → arginine + glutamate + proline  (cytosol)

24. Hydrolysis of ArgHisThr
   2 H2O + Arginyl-Histidyl-Threonine → arginine + histidine + threonine  (cytosol)

25. Hydrolysis of ArgLeuPhe
   2 H2O + Arginyl-Leucyl-Phenylalanine → arginine + leucine + phenylalanine  (cytosol)

26. Hydrolysis of ArgLysAsp
   2 H2O + Arginyl-Lysyl-Aspartate → arginine + aspartate + lysine  (cytosol)

27. Hydrolysis of ArgPheArg
   2 H2O + Arginyl-Phenylalanine-Arginine → 2 arginine + phenylalanine  (cytosol)

28. Hydrolysis of ArgProMet
   2 H2O + Arginyl-Prolyl-Methionine → arginine + methionine + proline  (cytosol)

29. Hydrolysis of ArgProThr
   2 H2O + Arginyl-Prolyl-Threonine → arginine + proline + threonine  (cytosol)

30. Hydrolysis of ArgSerSer
   2 H2O + Arginyl-Seryl-Serine → arginine + 2 serine  (cytosol)

31. Hydrolysis of ArgTyrVal
   2 H2O + Arginyl-Tyrosyl-Valine → arginine + tyrosine + valine  (cytosol)

32. Hydrolysis of ArgValCys
   2 H2O + Arginyl-Valyl-Cysteine → arginine + cysteine + valine  (cytosol)

33. Hydrolysis of ArgValTrp
   2 H2O + Arginyl-Valyl-Tryptophan → arginine + tryptophan + valine  (cytosol)

34. Hydrolysis of TrpGlyLeu
   tryptophan + Glycylleucine → H2O + Tryptophanyl-Glycyl-Leucine  (cytosol)

35. Hydrolysis of TrpGlyPhe
   tryptophan + Glycyl-Phenylalanine → H2O + Tryptophanyl-Glycyl-Phenylalanine  (cytosol)

36. Hydrolysis of TrpProGly
   tryptophan + L-Prolinylglycine → H2O + Tryptophanyl-Prolyl-Glycine  (cytosol)

37. Hydrolysis of AsnAsnArg
   2 H2O + Asparaginyl-Asparaginyl-Arginine → arginine + 2 asparagine  (cytosol)

38. Hydrolysis of AsnCysCys
   2 H2O + Asparaginyl-Cysteinyl-Cysteine → asparagine + 2 cysteine  (cytosol)

39. Hydrolysis of AsnMetPro
   2 H2O + Asparaginyl-Methionyl-Proline → asparagine + methionine + proline  (cytosol)

40. Hydrolysis of AsnPheAsp
   2 H2O + Asparaginyl-Phenylalanyl-Aspartate → asparagine + aspartate + phenylalanine  (cytosol)

41. Hydrolysis of AsnPheCys
   2 H2O + Asparaginyl-Phenylalanyl-Cysteine → asparagine + cysteine + phenylalanine  (cytosol)

42. Hydrolysis of AsnTyrGly
   2 H2O + Asparaginyl-Tyrosyl-Glycine → asparagine + glycine + tyrosine  (cytosol)

43. Hydrolysis of AsnTyrPhe
   2 H2O + Asparaginyl-Tyrosyl-Phenylalanine → asparagine + phenylalanine + tyrosine  (cytosol)

44. Hydrolysis of AsnTyrThr
   2 H2O + Asparaginyl-Tyrosyl-Threonine → asparagine + threonine + tyrosine  (cytosol)

45. Hydrolysis of AspAlaArg
   2 H2O + Aspartyl-Alanyl-Arginine → alanine + arginine + aspartate  (cytosol)

46. Hydrolysis of AspAsnGlu
   2 H2O + Aspartyl-Asparaginyl-Glutamate → asparagine + aspartate + glutamate  (cytosol)

47. Hydrolysis of AspGlu
   H2O + Aspartyl-Glutamate → aspartate + glutamate  (cytosol)

48. Hydrolysis of AspGluPro
   2 H2O + Aspartyl-Glutamyl-Proline → aspartate + glutamate + proline  (cytosol)

49. Hydrolysis of AspGluTrp
   2 H2O + Aspartyl-Glutamyl-Tryptophan → aspartate + glutamate + tryptophan  (cytosol)

50. Hydrolysis of AspHisCys
   2 H2O + Aspartyl-Histidyl-Cysteine → aspartate + cysteine + histidine  (cytosol)

51. Hydrolysis of AspHisPro
   2 H2O + Aspartyl-Histidyl-Proline → aspartate + histidine + proline  (cytosol)

52. Hydrolysis of AspLysGlu
   2 H2O + Aspartyl-Lysyl-Glutamate → aspartate + glutamate + lysine  (cytosol)

53. Hydrolysis of AspLysHis
   2 H2O + Aspartyl-Lysyl-Histidine → aspartate + histidine + lysine  (cytosol)

54. Hydrolysis of AspMetAsp
   2 H2O + Aspartyl-Methionyl-Aspartate → 2 aspartate + methionine  (cytosol)

55. Hydrolysis of AspProLys
   2 H2O + Aspartyl-Prolyl-Lysine → aspartate + lysine + proline  (cytosol)

56. Hydrolysis of AspValAsn
   2 H2O + Aspartyl-Valyl-Asparagine → asparagine + aspartate + valine  (cytosol)

57. Hydrolysis of CysAsnMet
   2 H2O + Cystyl-Asparaginyl-Methionine → asparagine + cysteine + methionine  (cytosol)

58. Hydrolysis of CysAspPhe
   2 H2O + Cystyl-Aspartyl-Phenylalanine → aspartate + cysteine + phenylalanine  (cytosol)

59. Hydrolysis of CysCys
   H2O + Cystyl-Cysteine → 2 cysteine  (cytosol)

60. Hydrolysis of CysGlnMet
   2 H2O + Cystyl-Glutaminyl-Methionine → cysteine + glutamine + methionine  (cytosol)

61. Hydrolysis of CysGluHis
   2 H2O + Cystyl-Glutamyl-Histidine → cysteine + glutamate + histidine  (cytosol)

62. Hydrolysis of CysGluTrp
   2 H2O + Cystyl-Glutamyl-Tryptophan → cysteine + glutamate + tryptophan  (cytosol)

63. Hydrolysis of CysLeuThr
   2 H2O + Cystyl-Leucyl-Threonine → cysteine + leucine + threonine  (cytosol)

64. Hydrolysis of CysSerMet
   2 H2O + Cystyl-Seryl-Methionine → cysteine + methionine + serine  (cytosol)

65. Hydrolysis of CysTyrAsn
   2 H2O + Cystyl-Tyrosyl-Asparagine → asparagine + cysteine + tyrosine  (cytosol)

66. Hydrolysis of GlnAsnGln
   2 H2O + Glutaminyl-Asparaginyl-Glutamine → asparagine + 2 glutamine  (cytosol)

67. Hydrolysis of GlnHisHis
   2 H2O + Glutaminyl-Histidyl-Histidine → glutamine + 2 histidine  (cytosol)

68. Hydrolysis of GlnHisLys
   2 H2O + Glutaminyl-Histidyl-Lysine → glutamine + histidine + lysine  (cytosol)

69. Hydrolysis of GlnLysLys
   2 H2O + Glutaminyl-Lysyl-Lysine → glutamine + 2 lysine  (cytosol)

70. Hydrolysis of GlnLysTrp
   2 H2O + Glutaminyl-Lysyl-Tryptophan → glutamine + lysine + tryptophan  (cytosol)

71. Hydrolysis of GlnProGlu
   2 H2O + Glutaminyl-Prolyl-Glutamate → glutamate + glutamine + proline  (cytosol)

72. Hydrolysis of GlnTrpGlu
   2 H2O + Glutaminyl-Tryptophanyl-Glutamate → glutamate + glutamine + tryptophan  (cytosol)

73. Hydrolysis of GlnTyrLeu
   2 H2O + Glutaminyl-Tyrosyl-Leucine → glutamine + leucine + tyrosine  (cytosol)

74. Hydrolysis of GluArgLeu
   2 H2O + Glutamyl-Arginyl-Leucine → arginine + glutamate + leucine  (cytosol)

75. Hydrolysis of GluAsnLeu
   2 H2O + Glutamyl-Asparaginyl-Leucine → asparagine + glutamate + leucine  (cytosol)

76. Hydrolysis of GluGlu
   H2O + Glutamyl-Glutamate → 2 glutamate  (cytosol)

77. Hydrolysis of GluIleLys
   2 H2O + Glutamyl-Isoleucyl-Lysine → glutamate + isoleucine + lysine  (cytosol)

78. Hydrolysis of GluLeu
   H2O + Glutamyl-Leucine → glutamate + leucine  (cytosol)

79. Hydrolysis of GluMet
   H2O + Glutamyl-Methionine → glutamate + methionine  (cytosol)

80. Hydrolysis of GluMetHis
   2 H2O + Glutamyl-Methioninyl-Histidine → glutamate + histidine + methionine  (cytosol)

81. Hydrolysis of GluThr
   H2O + Glutamyl-Threonine → glutamate + threonine  (cytosol)

82. Hydrolysis of GluThrLys
   2 H2O + Glutamyl-Threonyl-Lysine → glutamate + lysine + threonine  (cytosol)

83. Hydrolysis of GluTrpAla
   2 H2O + Glutamyl-Tryptophanyl-Alanine → alanine + glutamate + tryptophan  (cytosol)

84. Hydrolysis of GlyHisAsn
   2 H2O + Glycyl-Histidyl-Asparagine → asparagine + glycine + histidine  (cytosol)

85. Hydrolysis of GlyHisLys
   2 H2O + Glycyl-Histidyl-Lysine → glycine + histidine + lysine  (cytosol)

86. Hydrolysis of GlyLysCys
   2 H2O + Glycyl-Lysyl-Cysteine → cysteine + glycine + lysine  (cytosol)

87. Hydrolysis of GlyLysPhe
   2 H2O + Glycyl-Lysyl-Phenylalanine → glycine + lysine + phenylalanine  (cytosol)

88. Hydrolysis of GlyTyrLys
   2 H2O + Glycyl-Tyrosyl-Lysine → glycine + lysine + tyrosine  (cytosol)

89. Hydrolysis of GlyValHis
   2 H2O + Glycyl-Valyl-Histidine → glycine + histidine + valine  (cytosol)

90. Hydrolysis of HisArgCys
   2 H2O + Histidyl-Arginyl-Cysteine → arginine + cysteine + histidine  (cytosol)

91. Hydrolysis of HisArgSer
   2 H2O + Histidyl-Arginyl-Serine → arginine + histidine + serine  (cytosol)

92. Hydrolysis of HisAsp
   H2O + Histidyl-Aspartate → aspartate + histidine  (cytosol)

93. Hydrolysis of HisCysCys
   2 H2O + Histidyl-Cystyl-Cysteine → 2 cysteine + histidine  (cytosol)

94. Hydrolysis of HisGlnAla
   2 H2O + Histidyl-Glutaminyl-Alanine → alanine + glutamine + histidine  (cytosol)

95. Hydrolysis of HisGlu
   H2O + Histidyl-Glutamate → glutamate + histidine  (cytosol)

96. Hydrolysis of HisGluGln
   2 H2O + Histidyl-Glutamyl-Glutamine → glutamate + glutamine + histidine  (cytosol)

97. Hydrolysis of HisGlyLys
   2 H2O + Histidyl-Glycyl-Lysine → glycine + histidine + lysine  (cytosol)

98. Hydrolysis of HisHisLys
   2 H2O + Histidyl-Histidyl-Lysine → 2 histidine + lysine  (cytosol)

99. Hydrolysis of HisLysAla
   2 H2O + Histidyl-Lysyl-Alanine → alanine + histidine + lysine  (cytosol)

100. Hydrolysis of HisLysGlu
   2 H2O + Histidyl-Lysyl-Glutamate → glutamate + histidine + lysine  (cytosol)

101. Hydrolysis of HisLysIle
   2 H2O + Histidyl-Lysyl-Isoleucine → histidine + isoleucine + lysine  (cytosol)

102. Hydrolysis of HisLysThr
   2 H2O + Histidyl-Lysyl-Threonine → histidine + lysine + threonine  (cytosol)

103. Hydrolysis of HisLysVal
   2 H2O + Histidyl-Lysyl-Valine → histidine + lysine + valine  (cytosol)

104. Hydrolysis of HisMet
   H2O + Histidyl-Methionine → histidine + methionine  (cytosol)

105. Hydrolysis of HisMetGln
   2 H2O + Histidyl-Methionyl-Glutamine → glutamine + histidine + methionine  (cytosol)

106. Hydrolysis of HisPheArg
   2 H2O + Histidyl-Phenylalanyl-Arginine → arginine + histidine + phenylalanine  (cytosol)

107. Hydrolysis of HisProLys
   2 H2O + Histidyl-Prolyl-Lysine → histidine + lysine + proline  (cytosol)

108. Hydrolysis of HisTrpHis
   2 H2O + Histidyl-Tryptophanyl-Histidine → 2 histidine + tryptophan  (cytosol)

109. Hydrolysis of IleArgIle
   2 H2O + Isoleucyl-Arginyl-Isoleucine → arginine + 2 isoleucine  (cytosol)

110. Hydrolysis of IleAsnHis
   2 H2O + Isoleucyl-Asparaginyl-Histidine → asparagine + histidine + isoleucine  (cytosol)

111. Hydrolysis of IleAsp
   H2O + Isolecyl-Aspartate → aspartate + isoleucine  (cytosol)

112. Hydrolysis of IleGlnGlu
   2 H2O + Isolecyl-Glutaminyl-Glutamate → glutamate + glutamine + isoleucine  (cytosol)

113. Hydrolysis of IleGlyArg
   2 H2O + Isolecyl-Glycyl-Arginine → arginine + glycine + isoleucine  (cytosol)

114. Hydrolysis of IleProLys
   2 H2O + Isolecyl-Prolyl-Lysine → isoleucine + lysine + proline  (cytosol)

115. Hydrolysis of IleSerArg
   2 H2O + Isolecyl-Seryl-Arginine → arginine + isoleucine + serine  (cytosol)

116. Hydrolysis of IleTrpTyr
   2 H2O + Isolecyl-Tryptophanyl-Tyrosine → isoleucine + tryptophan + tyrosine  (cytosol)

117. Hydrolysis of LeuAlaArg
   2 H2O + Leucyl-Alanyl-Arginine → alanine + arginine + leucine  (cytosol)

118. Hydrolysis of LeuAsnAsp
   2 H2O + Leucyl-Asparaginyl-Aspartate → asparagine + aspartate + leucine  (cytosol)

119. Hydrolysis of LeuAspLys
   2 H2O + Leucyl-Aspartyl-Lysine → aspartate + leucine + lysine  (cytosol)

120. Hydrolysis of LeuLeuTrp
   2 H2O + Leucyl-Leucyl-Tryptophan → 2 leucine + tryptophan  (cytosol)

121. Hydrolysis of LeuPro
   H2O + Leucyl-Proline → leucine + proline  (cytosol)

122. Hydrolysis of LeuProArg
   2 H2O + Leucyl-Prolyl-Arginine → arginine + leucine + proline  (cytosol)

123. Hydrolysis of LeuSerTrp
   2 H2O + Leucyl-Seryl-Tryptophan → leucine + serine + tryptophan  (cytosol)

124. Hydrolysis of LeuTrp
   H2O + Leucyl-Tryptophan → leucine + tryptophan  (cytosol)

125. Hydrolysis of LeuTrpArg
   2 H2O + Leucyl-Tryptophanyl-Arginine → arginine + leucine + tryptophan  (cytosol)

126. Hydrolysis of LeuTyrTyr
   2 H2O + Leucyl-Tyrosyl-Tyrosine → leucine + 2 tyrosine  (cytosol)

127. Hydrolysis of LeuVal
   H2O + Leucyl-Valine → leucine + valine  (cytosol)

128. Hydrolysis of LysArgLeu
   2 H2O + Lysyl-Arginyl-Leucine → arginine + leucine + lysine  (cytosol)

129. Hydrolysis of LysCysHis
   2 H2O + Lysyl-Cysteinyl-Histidine → cysteine + histidine + lysine  (cytosol)

130. Hydrolysis of LysGlnPhe
   2 H2O + Lysyl-Glutaminyl-Phenylalanine → glutamine + lysine + phenylalanine  (cytosol)

131. Hydrolysis of LysGluGlu
   2 H2O + Lysyl-Glutamyl-Glutamate → 2 glutamate + lysine  (cytosol)

132. Hydrolysis of LysLysLys
   2 H2O + Lysyl-Lysyl-Lysine → 3 lysine  (cytosol)

133. Hydrolysis of LysPheIle
   2 H2O + Lysyl-Phenylalanyl-Isoleucine → isoleucine + lysine + phenylalanine  (cytosol)

134. Hydrolysis of LysTrpArg
   2 H2O + Lysyl-Tryptophanyl-Arginine → arginine + lysine + tryptophan  (cytosol)

135. Hydrolysis of LysTyrIle
   2 H2O + Lysyl-Tyrosyl-Isoleucine → isoleucine + lysine + tyrosine  (cytosol)

136. Hydrolysis of LysValPhe
   2 H2O + Lysyl-Valyl-Phenylalanine → lysine + phenylalanine + valine  (cytosol)

137. Hydrolysis of LysValTrp
   2 H2O + Lysyl-Valyl-Tryptophan → lysine + tryptophan + valine  (cytosol)

138. Hydrolysis of MetArgLeu
   2 H2O + Methionyl-Arginyl-Leucine → arginine + leucine + methionine  (cytosol)

139. Hydrolysis of MetAsnTyr
   2 H2O + Methionyl-Asparaginyl-Tyrosine → asparagine + methionine + tyrosine  (cytosol)

140. Hydrolysis of MetGlnTyr
   2 H2O + Methionyl-Glutaminyl-Tyrosine → glutamine + methionine + tyrosine  (cytosol)

141. Hydrolysis of MetGlyArg
   2 H2O + Methionyl-Glycyl-Arginine → arginine + glycine + methionine  (cytosol)

142. Hydrolysis of MetHisLys
   2 H2O + Methionyl-Histidyl-Lysine → histidine + lysine + methionine  (cytosol)

143. Hydrolysis of MetMetIle
   2 H2O + Methionyl-Methionyl-Isoleucine → isoleucine + 2 methionine  (cytosol)

144. Hydrolysis of MetPheArg
   2 H2O + Methionyl-Phenylalanyl-Arginine → arginine + methionine + phenylalanine  (cytosol)

145. Hydrolysis of MetTrpPhe
   2 H2O + Methionyl-Tryptophanyl-Phenylalanine → methionine + phenylalanine + tryptophan  (cytosol)

146. Hydrolysis of PheAsnMet
   2 H2O + Phenylalanyl-Asparaginyl-Methionine → asparagine + methionine + phenylalanine  (cytosol)

147. Hydrolysis of PheAsp
   H2O + Phenylalanyl-Aspartate → aspartate + phenylalanine  (cytosol)

148. Hydrolysis of PheGlnPhe
   2 H2O + Phenylalanyl-Glutaminyl-Phenylalanine → glutamine + 2 phenylalanine  (cytosol)

149. Hydrolysis of PheLeu
   H2O + Phenylalanyl-Leucine → leucine + phenylalanine  (cytosol)

150. Hydrolysis of PheLeuAsp
   2 H2O + Phenylalanyl-Leucyl-Aspartate → aspartate + leucine + phenylalanine  (cytosol)

151. Hydrolysis of PheLeuHis
   2 H2O + Phenylalanyl-Leucyl-Histidine → histidine + leucine + phenylalanine  (cytosol)

152. Hydrolysis of PheLysAla
   2 H2O + Phenylalanyl-Lysyl-Alanine → alanine + lysine + phenylalanine  (cytosol)

153. Hydrolysis of PheLysPro
   2 H2O + Phenylalanyl-Lysyl-Proline → lysine + phenylalanine + proline  (cytosol)

154. Hydrolysis of PhePhe
   H2O + Phenylalanyl-Phenylalanine → 2 phenylalanine  (cytosol)

155. Hydrolysis of PhePheAsn
   2 H2O + Phenylalanyl-Phenylalaninyl-Asparagine → asparagine + 2 phenylalanine  (cytosol)

156. Hydrolysis of PhePheThr
   2 H2O + Phenylalanyl-Phenylalaninyl-Threonine → 2 phenylalanine + threonine  (cytosol)

157. Hydrolysis of PheProArg
   2 H2O + Phenylalanyl-Prolyl-Arginine → arginine + phenylalanine + proline  (cytosol)

158. Hydrolysis of PheSerTrp
   2 H2O + Phenylalanyl-Seryl-Tryptophan → phenylalanine + serine + tryptophan  (cytosol)

159. Hydrolysis of PheThrLys
   2 H2O + Phenylalanyl-Threonyl-Lysine → lysine + phenylalanine + threonine  (cytosol)

160. Hydrolysis of PheTrpLeu
   2 H2O + Phenylalanyl-Tryptophanyl-Leucine → leucine + phenylalanine + tryptophan  (cytosol)

161. Hydrolysis of PheTyr
   H2O + Phenylalanyl-Tyrosine → phenylalanine + tyrosine  (cytosol)

162. Hydrolysis of PheTyrGln
   2 H2O + Phenylalanyl-Tyrosinyl-Glutamine → glutamine + phenylalanine + tyrosine  (cytosol)

163. Hydrolysis of PheTyrLys
   2 H2O + Phenylalanyl-Tyrosinyl-Lysine → lysine + phenylalanine + tyrosine  (cytosol)

164. Hydrolysis of ProArgAsp
   2 H2O + Prolyl-Arginyl-Aspartate → arginine + aspartate + proline  (cytosol)

165. Hydrolysis of ProArgCys
   2 H2O + Prolyl-Arginyl-Cysteine → arginine + cysteine + proline  (cytosol)

166. Hydrolysis of ProAsnCys
   2 H2O + Prolyl-Asparaginyl-Cysteine → asparagine + cysteine + proline  (cytosol)

167. Hydrolysis of ProCys
   H2O + Prolyl-Cysteine → cysteine + proline  (cytosol)

168. Hydrolysis of ProGlnPro
   2 H2O + Prolyl-Glutaminyl-Proline → glutamine + 2 proline  (cytosol)

169. Hydrolysis of ProGluLys
   2 H2O + Prolyl-Glutamatsyl-Lysine → glutamate + lysine + proline  (cytosol)

170. Hydrolysis of ProHis
   H2O + Prolyl-Histidine → histidine + proline  (cytosol)

171. Hydrolysis of ProHisTyr
   2 H2O + Prolyl-Histidyl-Tyrosine → histidine + proline + tyrosine  (cytosol)

172. Hydrolysis of ProLeuArg
   2 H2O + Prolyl-Leucyl-Arginine → arginine + leucine + proline  (cytosol)

173. Hydrolysis of ProLysPro
   2 H2O + Prolyl-Lysyl-Proline → lysine + 2 proline  (cytosol)

174. Hydrolysis of ProPhe
   H2O + Prolyl-Phenylalanine → phenylalanine + proline  (cytosol)

175. Hydrolysis of ProProArg
   2 H2O + Prolyl-Prolyl-Arginine → arginine + 2 proline  (cytosol)

176. Hydrolysis of ProProPro
   2 H2O + Prolyl-Prolyl-Proline → 3 proline  (cytosol)

177. Hydrolysis of ProTrpLys
   2 H2O + Prolyl-Tryptophanyl-Lysine → lysine + proline + tryptophan  (cytosol)

178. Hydrolysis of ProTrpThr
   2 H2O + Prolyl-Tryptophanyl-Threonine → proline + threonine + tryptophan  (cytosol)

179. Hydrolysis of ProValGln
   2 H2O + Prolyl-Valyl-Glutamine → glutamine + proline + valine  (cytosol)

180. Hydrolysis of SerArgAla
   2 H2O + Seryl-Arginyl-Alanine → alanine + arginine + serine  (cytosol)

181. Hydrolysis of SerArgTrp
   2 H2O + Seryl-Arginyl-Tryptophan → arginine + serine + tryptophan  (cytosol)

182. Hydrolysis of SerCysArg
   2 H2O + Seryl-Cysteinyl-Arginine → arginine + cysteine + serine  (cytosol)

183. Hydrolysis of SerGlyGlu
   2 H2O + Seryl-Glycyl-Glutamate → glutamate + glycine + serine  (cytosol)

184. Hydrolysis of SerLysHis
   2 H2O + Seryl-Lysyl-Histidine → histidine + lysine + serine  (cytosol)

185. Hydrolysis of SerPheLys
   2 H2O + Seryl-Phenylalanyl-Lysine → lysine + phenylalanine + serine  (cytosol)

186. Hydrolysis of SerTrpHis
   2 H2O + Seryl-Tryptophanyl-Histidine → histidine + serine + tryptophan  (cytosol)

187. Hydrolysis of ThrArgTyr
   2 H2O + Threonyl-Arginyl-Tyrosine → arginine + threonine + tyrosine  (cytosol)

188. Hydrolysis of ThrAsnTyr
   2 H2O + Threonyl-Asparaginyl-Tyrosine → asparagine + threonine + tyrosine  (cytosol)

189. Hydrolysis of ThrGlnGlu
   2 H2O + Threonyl-Glutaminyl-Glutamate → glutamate + glutamine + threonine  (cytosol)

190. Hydrolysis of ThrGlnTyr
   2 H2O + Threonyl-Glutaminyl-Tyrosine → glutamine + threonine + tyrosine  (cytosol)

191. Hydrolysis of ThrHisHis
   2 H2O + Threonyl-Histidinyl-Histidine → 2 histidine + threonine  (cytosol)

192. Hydrolysis of ThrIleArg
   2 H2O + Threonyl-Isoleucyl-Arginine → arginine + isoleucine + threonine  (cytosol)

193. Hydrolysis of ThrMetArg
   2 H2O + Threonyl-Methionyl-Arginine → arginine + methionine + threonine  (cytosol)

194. Hydrolysis of ThrPheArg
   2 H2O + Threonyl-Phenylalanyl-Arginine → arginine + phenylalanine + threonine  (cytosol)

195. Hydrolysis of ThrSerArg
   2 H2O + Threonyl-Seryl-Arginine → arginine + serine + threonine  (cytosol)

196. Hydrolysis of ThrThrArg
   2 H2O + Threonyl-Threonyl-Arginine → arginine + 2 threonine  (cytosol)

197. Hydrolysis of ThrTyrMet
   2 H2O + Threonyl-Tyrosyl-Methionine → methionine + threonine + tyrosine  (cytosol)

198. Hydrolysis of TrpAlaPro
   2 H2O + Tryptophanyl-Alanyl-Proline → alanine + proline + tryptophan  (cytosol)

199. Hydrolysis of TrpArgAla
   2 H2O + Tryptophanyl-Arginyl-Alanine → alanine + arginine + tryptophan  (cytosol)

200. Hydrolysis of TrpAspAsp
   2 H2O + Tryptophanyl-Aspartyl-Aspartate → 2 aspartate + tryptophan  (cytosol)

201. Hydrolysis of TrpGlnGln
   2 H2O + Tryptophanyl-Glutaminyl-Glutamine → 2 glutamine + tryptophan  (cytosol)

202. Hydrolysis of TrpGluGly
   2 H2O + Tryptophanyl-Glutamyl-Glycine → glutamate + glycine + tryptophan  (cytosol)

203. Hydrolysis of TrpGluLeu
   2 H2O + Tryptophanyl-Glutamyl-Leucine → glutamate + leucine + tryptophan  (cytosol)

204. Hydrolysis of TrpGluPro
   2 H2O + Tryptophanyl-Glutamyl-Proline → glutamate + proline + tryptophan  (cytosol)

205. Hydrolysis of TrpGluTyr
   2 H2O + Tryptophanyl-Glutamyl-Tyrosine → glutamate + tryptophan + tyrosine  (cytosol)

206. Hydrolysis of TrpGlyVal
   2 H2O + Tryptophanyl-Glycyl-Valine → glycine + tryptophan + valine  (cytosol)

207. Hydrolysis of TrpHisMet
   2 H2O + Tryptophanyl-Histidyl-Methionine → histidine + methionine + tryptophan  (cytosol)

208. Hydrolysis of TrpIleLys
   2 H2O + Tryptophanyl-Isoleucyl-Lysine → isoleucine + lysine + tryptophan  (cytosol)

209. Hydrolysis of TrpIleTrp
   2 H2O + Tryptophanyl-Isoleucyl-Tryptophan → isoleucine + 2 tryptophan  (cytosol)

210. Hydrolysis of TrpLeuVal
   2 H2O + Tryptophanyl-Leucyl-Valine → leucine + tryptophan + valine  (cytosol)

211. Hydrolysis of TrpLys
   H2O + Tryptophanyl-Lysine → lysine + tryptophan  (cytosol)

212. Hydrolysis of TrpMetArg
   2 H2O + Tryptophanyl-Methionyl-Arginine → arginine + methionine + tryptophan  (cytosol)

213. Hydrolysis of TrpMetVal
   2 H2O + Tryptophanyl-Methionyl-Valine → methionine + tryptophan + valine  (cytosol)

214. Hydrolysis of TrpPhe
   H2O + Tryptophanyl-Phenylalanine → phenylalanine + tryptophan  (cytosol)

215. Hydrolysis of TrpProLeu
   2 H2O + Tryptophanyl-Prolyl-Leucine → leucine + proline + tryptophan  (cytosol)

216. Hydrolysis of TrpProVal
   2 H2O + Tryptophanyl-Prolyl-Valine → proline + tryptophan + valine  (cytosol)

217. Hydrolysis of TrpSerTyr
   2 H2O + Tryptophanyl-Seryl-Tyrosine → serine + tryptophan + tyrosine  (cytosol)

218. Hydrolysis of TrpThrGlu
   2 H2O + Tryptophanyl-Threonyl-Glutamate → glutamate + threonine + tryptophan  (cytosol)

219. Hydrolysis of TrpThrIle
   2 H2O + Tryptophanyl-Threonyl-Isoleucine → isoleucine + threonine + tryptophan  (cytosol)

220. Hydrolysis of TrpThrTyr
   2 H2O + Tryptophanyl-Threonyl-Tyrosine → threonine + tryptophan + tyrosine  (cytosol)

221. Hydrolysis of TrpTyrGln
   2 H2O + Tryptophanyl-Tyrosyl-Glutamine → glutamine + tryptophan + tyrosine  (cytosol)

222. Hydrolysis of TrpTyrTyr
   2 H2O + Tryptophanyl-Tyrosyl-Tyrosine → tryptophan + 2 tyrosine  (cytosol)

223. Hydrolysis of TrpValAsp
   2 H2O + Tryptophanyl-Valyl-Aspartate → aspartate + tryptophan + valine  (cytosol)

224. Hydrolysis of TyrAla
   H2O + Tyrosyl-Alanine → alanine + tyrosine  (cytosol)

225. Hydrolysis of TyrAlaPhe
   2 H2O + Tyrosyl-Alaninyl-Phenylalanine → alanine + phenylalanine + tyrosine  (cytosol)

226. Hydrolysis of TyrArgGlu
   2 H2O + Tyrosyl-Arginyl-Glutamate → arginine + glutamate + tyrosine  (cytosol)

227. Hydrolysis of TyrArgSer
   2 H2O + Tyrosyl-Arginyl-Serine → arginine + serine + tyrosine  (cytosol)

228. Hydrolysis of TyrAspArg
   2 H2O + Tyrosyl-Aspartyl-Arginine → arginine + aspartate + tyrosine  (cytosol)

229. Hydrolysis of TyrCysGly
   2 H2O + Tyrosyl-Cysteinyl-Glycine → cysteine + glycine + tyrosine  (cytosol)

230. Hydrolysis of TyrCysThr
   2 H2O + Tyrosyl-Cysteinyl-Threonine → cysteine + threonine + tyrosine  (cytosol)

231. Hydrolysis of TyrGlu
   H2O + Tyrosyl-Glutamate → glutamate + tyrosine  (cytosol)

232. Hydrolysis of TyrLeuArg
   2 H2O + Tyrosyl-Leucyl-Arginine → arginine + leucine + tyrosine  (cytosol)

233. Hydrolysis of TyrPheTyr
   2 H2O + Tyrosyl-Phenylalanyl-Tyrosine → phenylalanine + 2 tyrosine  (cytosol)

234. Hydrolysis of TyrThr
   H2O + Tyrosyl-Threonine → threonine + tyrosine  (cytosol)

235. Hydrolysis of TyrTrpPhe
   2 H2O + Tyrosyl-Tryptophanyl-Phenylalanine → phenylalanine + tryptophan + tyrosine  (cytosol)

236. Hydrolysis of TyrTyr
   H2O + Tyrosyl-Tyrosine → 2 tyrosine  (cytosol)

237. Hydrolysis of TyrValMet
   2 H2O + Tyrosyl-Valyl-Methionine → methionine + tyrosine + valine  (cytosol)

238. Hydrolysis of ValArgGly
   2 H2O + Valyl-Arginyl-Glycine → arginine + glycine + valine  (cytosol)

239. Hydrolysis of ValHisAsn
   2 H2O + Valyl-Histidyl-Asparagine → asparagine + histidine + valine  (cytosol)

240. Hydrolysis of ValLeuPhe
   2 H2O + Valyl-Leucyl-Phenylalanine → leucine + phenylalanine + valine  (cytosol)

241. Hydrolysis of ValLysTyr
   2 H2O + Valyl-Lysyl-Tyrosine → lysine + tyrosine + valine  (cytosol)

242. Hydrolysis of ValPheArg
   2 H2O + Valyl-Phenylalanyl-Arginine → arginine + phenylalanine + valine  (cytosol)

243. Hydrolysis of ValProTrp
   2 H2O + Valyl-Prolyl-Tryptophan → proline + tryptophan + valine  (cytosol)

244. Hydrolysis of ValSerArg
   2 H2O + Valyl-Seryl-Arginine → arginine + serine + valine  (cytosol)

245. Hydrolysis of ValTrpPhe
   2 H2O + Valyl-Tryptophanyl-Phenylalanine → phenylalanine + tryptophan + valine  (cytosol)

246. Hydrolysis of ValTrpVal
   2 H2O + Valyl-Tryptophanyl-Valine → tryptophan + 2 valine  (cytosol)

247. Hydrolysis of ValVal
   H2O + Valyl-Valine → 2 valine  (cytosol)

248. Hydrolysis of TrpGlyAsp
   2 H2O + Tryptophanyl-Glycyl-Aspartate → aspartate + glycine + tryptophan  (cytosol)

249. Hydrolysis of Glycylleucine, EC 3.4.13.-
   H2O + Glycylleucine → glycine + leucine  (cytosol)
   Genes: DPEP1 or CNDP2
   Evidence: PMID 4074331, 964683

250. Hydrolysis of Glycylphenylalanine
   H2O + Glycyl-Phenylalanine → glycine + phenylalanine  (cytosol)
   Note: most probable reaction. added during gap filling.

251. Hydrolysis of Prolylglycine, EC 3.4.13.9
   H2O + Glycylproline → glycine + proline  (cytosol)
   Genes: PEPD
   Evidence: PMID 14580160, 2317925, 18340504, 5817414